Drug metabolism - other enzymes in Alistipes ihumii AP11
Subsystem of 1211813.139 (emmamglass/ProbioticsAndWomensHealth), a genome-scale metabolic model of Alistipes ihumii AP11. It holds 9 reactions and 10 genes.
The model file names no subsystems; reactions are grouped by the subsystem or pathway that their identifiers have in BiGG, VMH, KEGG or MetaCyc, so a group may be only a fragment of its pathway.
Identifiers like ald:GFH31_11585 are KEGG genes, often of other species, which seem to stand in for this genome's matching genes.

1. 5'-deoxy-5-fluorocytidine aminohydrolase, EC 3.5.4.5
   5'-Deoxy-5-fluorocytidine + H2O + H+ <=> Doxifluridine + NH3  (cytosol)
   Genes: ald:GFH31_11585

2. 5-fluorouridine:phosphate alpha-D-ribosyltransferase, EC 2.4.2.3
   Ribose 1-phosphate + 5-FU => 5-Fluorouridine + Phosphate  (cytosol)
   Genes: ald:GFH31_10880

3. ATP:5-fluorouridine 5'-phosphotransferase, EC 2.7.1.48
   ATP + 5-Fluorouridine <=> 5-Fluorouridine monophosphate + ADP + H+  (cytosol)
   Genes: ald:GFH31_09570

4. SN38 glucuronide glucuronosohydrolase, EC 3.2.1.31
   SN-38G + H2O <=> SN-38 + beta-D-Glucuronic acid  (cytosol)
   Genes: bis:DXK01_019560

5. 6-Methylthiopurine 5'-Monophosphate Ribonucleotide:Diphosphate Phospho-D-Ribosyltransferase, EC 2.4.2.8
   6-Methylmercaptopurine + PRPP <=> 6-Methylthioinosine-5'-monophosphate + PPi + H+  (cytosol)
   Genes: ald:GFH31_00795 or paeu:BN889_05176

6. 6-Thioinosine 5'-Monophosphate:Diphosphate Phospho-D-Ribosyltransferase, EC 2.4.2.8
   Mercaptopurine + PRPP <=> 6-Thioinosine 5'-monophosphate + PPi + H+  (cytosol)
   Genes: ald:GFH31_00795 or paeu:BN889_05176

7. 6-thioinosine 5'-monophosphate:NAD+ oxidoreductase, EC 1.1.1.205
   6-Thioinosine 5'-monophosphate + H2O + NAD <=> 6-Thioxanthine 5'-monophosphate + NADH + H+  (cytosol)
   Genes: halp:DOS48_04445 or ald:GFH31_12035 or mpl:Mpal_2060

8. 6-Thioxanthine 5'-Monophosphate:L-Glutamine Amido-Ligase (Amp-Forming), EC 6.3.5.2
   H2O + ATP + L-Glutamine + 6-Thioxanthine 5'-monophosphate <=> 6-Thioguanosine monophosphate + PPi + AMP + L-Glutamate + 3 H+  (cytosol)
   Genes: ald:GFH31_05380

9. 6-Thioguanosine Monophosphate:Diphosphate Phospho-D-Ribosyltransferase, EC 2.4.2.8
   Thioguanine + PRPP <=> 6-Thioguanosine monophosphate + PPi + H+  (cytosol)
   Genes: ald:GFH31_00795 or paeu:BN889_05176

Genes: ald:GFH31_11585, halp:DOS48_04445, ald:GFH31_12035, mpl:Mpal_2060, ald:GFH31_10880, bis:DXK01_019560, ald:GFH31_09570, ald:GFH31_00795, paeu:BN889_05176, ald:GFH31_05380